Th2_SpecificModel_matlab (HelikarLab/COMO): Peptide metabolism
Organism: Homo sapiens
242 reactions.

1. Metabolism (Formation/Degradation) of AlaArgCys
   Alanyl-Arginyl-Cysteine + 2 H2O <=> L-Alanine + L-Arginine + L-Cysteine  (cytoplasm)

2. Metabolism (Formation/Degradation) of AlaArgGly
   Alanyl-Arginyl-Glycine + 2 H2O <=> L-Alanine + L-Arginine + Glycine  (cytoplasm)

3. Metabolism (Formation/Degradation) of AlaAsnLeu
   Alanyl-Asparaginyl-Leucine + 2 H2O <=> L-Alanine + L-Asparagine + L-Leucine  (cytoplasm)

4. Metabolism (Formation/Degradation) of AlaGlyLys
   Alanyl-Glycyl-Lysine + 2 H2O <=> L-Alanine + Glycine + L-Lysine  (cytoplasm)

5. Metabolism (Formation/Degradation) of AlaHisAla
   Alanyl-Histidyl-Alanine + 2 H2O <=> 2 L-Alanine + L-Histidine  (cytoplasm)

6. Metabolism (Formation/Degradation) of AlaLysThr
   Alanyl-Lysine-Threonine + 2 H2O <=> L-Alanine + L-Lysine + L-Threonine  (cytoplasm)

7. Metabolism (Formation/Degradation) of ArgAlaPhe
   Arginyl-Alanine-Phenylalanine + 2 H2O <=> L-Alanine + L-Arginine + L-Phenylalanine  (cytoplasm)

8. Metabolism (Formation/Degradation) of ArgAlaThr
   Arginyl-Alanyl-Threonine + 2 H2O <=> L-Alanine + L-Arginine + L-Threonine  (cytoplasm)

9. Metabolism (Formation/Degradation) of AspAlaArg
   Asparaginyl-Alanyl-Arginine + 2 H2O <=> L-Alanine + L-Arginine + L-Aspartate  (cytoplasm)

10. Metabolism (Formation/Degradation) of GluTrpAla
   Glutamyl-Tryptophanyl-Alanine + 2 H2O <=> L-Alanine + L-Glutamate + L-Tryptophan  (cytoplasm)

11. Metabolism (Formation/Degradation) of HisGlnAla
   2 H2O + Histidyl-Glutaminyl-Alanine <=> L-Alanine + L-Glutamine + L-Histidine  (cytoplasm)

12. Metabolism (Formation/Degradation) of HisLysAla
   2 H2O + Histidyl-Lysyl-Alanine <=> L-Alanine + L-Histidine + L-Lysine  (cytoplasm)

13. Metabolism (Formation/Degradation) of LeuAlaArg
   2 H2O + Leucyl-Alanyl-Arginine <=> L-Alanine + L-Arginine + L-Leucine  (cytoplasm)

14. Metabolism (Formation/Degradation) of PheLysAla
   2 H2O + Phenylalanyl-Lysyl-Alanine <=> L-Alanine + L-Lysine + L-Phenylalanine  (cytoplasm)

15. Metabolism (Formation/Degradation) of SerArgAla
   2 H2O + Seryl-Arginyl-Alanine <=> L-Alanine + L-Arginine + L-Serine  (cytoplasm)

16. Metabolism (Formation/Degradation) of TrpAlaPro
   2 H2O + Tryptophanyl-Alanyl-Proline <=> L-Alanine + L-Proline + L-Tryptophan  (cytoplasm)

17. Metabolism (Formation/Degradation) of TrpArgAla
   2 H2O + Tryptophanyl-Arginyl-Alanine <=> L-Alanine + L-Arginine + L-Tryptophan  (cytoplasm)

18. Metabolism (Formation/Degradation) of TyrAlaPhe
   2 H2O + Tyrosyl-Alaninyl-Phenylalanine <=> L-Alanine + L-Phenylalanine + L-Tyrosine  (cytoplasm)

19. Metabolism (Formation/Degradation) of TyrAla
   H2O + Tyrosyl-Alanine <=> L-Alanine + L-Tyrosine  (cytoplasm)

20. Metabolism (Formation/Degradation) of ArgtyrVal
   Argtyrval + 2 H2O <=> L-Arginine + L-Tyrosine + L-Valine  (cytoplasm)

21. Metabolism (Formation/Degradation) of ArgAlaAla
   D-Alanyl-D-Alanine + L-Arginine <=> Arginyl-Alanyl-Alanine + H2O  (cytoplasm)

22. Metabolism (Formation/Degradation) of ArgArgLys
   Arginyl-Arginyl-Lysine + 2 H2O <=> 2 L-Arginine + L-Lysine  (cytoplasm)

23. Metabolism (Formation/Degradation) of ArgArgMet
   Arginyl-Arginyl-Metheonine + 2 H2O <=> 2 L-Arginine + L-Methionine  (cytoplasm)

24. Metabolism (Formation/Degradation) of ArgArg
   Arginyl-Arginine + H2O <=> 2 L-Arginine  (cytoplasm)

25. Metabolism (Formation/Degradation) of ArgCysGly
   Arginyl-Cystinyl-Glycine + 2 H2O <=> L-Arginine + L-Cysteine + Glycine  (cytoplasm)

26. Metabolism (Formation/Degradation) of ArgCysSer
   Arginyl-Cystinyl-Serine + 2 H2O <=> L-Arginine + L-Cysteine + L-Serine  (cytoplasm)

27. Metabolism (Formation/Degradation) of ArgGluGlu
   Arginyl-Glutamyl-Glutamate + 2 H2O <=> L-Arginine + 2 L-Glutamate  (cytoplasm)

28. Metabolism (Formation/Degradation) of ArgGluPro
   Arginyl-Glutamyl-Proline + 2 H2O <=> L-Arginine + L-Glutamate + L-Proline  (cytoplasm)

29. Metabolism (Formation/Degradation) of ArgGlyGly
   L-Arginine + Glycyl-Glycine <=> Arginyl-Glycyl-Glycine + H2O  (cytoplasm)

30. Metabolism (Formation/Degradation) of ArgHisThr
   Arginyl-Histidyl-Threonine + 2 H2O <=> L-Arginine + L-Histidine + L-Threonine  (cytoplasm)

31. Metabolism (Formation/Degradation) of ArgLeuPhe
   Arginyl-Leucyl-Phenylalanine + 2 H2O <=> L-Arginine + L-Leucine + L-Phenylalanine  (cytoplasm)

32. Metabolism (Formation/Degradation) of ArgLysAsp
   Arginyl-Lysyl-Aspartate + 2 H2O <=> L-Arginine + L-Aspartate + L-Lysine  (cytoplasm)

33. Metabolism (Formation/Degradation) of ArgPheArg
   Arginyl-Phenylalanine-Arginine + 2 H2O <=> 2 L-Arginine + L-Phenylalanine  (cytoplasm)

34. Metabolism (Formation/Degradation) of ArgProMet
   Arginyl-Prolyl-Methionine + 2 H2O <=> L-Arginine + L-Methionine + L-Proline  (cytoplasm)

35. Metabolism (Formation/Degradation) of ArgProThr
   Arginyl-Prolyl-Threonine + 2 H2O <=> L-Arginine + L-Proline + L-Threonine  (cytoplasm)

36. Metabolism (Formation/Degradation) of ArgSerSer
   Arginyl-Seryl-Serine + 2 H2O <=> L-Arginine + 2 L-Serine  (cytoplasm)

37. Metabolism (Formation/Degradation) of ArgValCys
   Arginyl-Valyl-Cysteine + 2 H2O <=> L-Arginine + L-Cysteine + L-Valine  (cytoplasm)

38. Metabolism (Formation/Degradation) of ArgValTrp
   Arginyl-Valyl-Tryptophan + 2 H2O <=> L-Arginine + L-Tryptophan + L-Valine  (cytoplasm)

39. Metabolism (Formation/Degradation) of AsnAsnArg
   Asparaginyl-Asparaginyl-Arginine + 2 H2O <=> L-Arginine + 2 L-Asparagine  (cytoplasm)

40. Metabolism (Formation/Degradation) of GluArgLeu
   Glutaminyl-Arginyl-Leucine + 2 H2O <=> L-Arginine + L-Glutamate + L-Leucine  (cytoplasm)

41. Metabolism (Formation/Degradation) of HisArgCys
   2 H2O + Histidyl-Arginyl-Cysteine <=> L-Arginine + L-Cysteine + L-Histidine  (cytoplasm)

42. Metabolism (Formation/Degradation) of HisArgSer
   2 H2O + Histidyl-Arginyl-Serine <=> L-Arginine + L-Histidine + L-Serine  (cytoplasm)

43. Metabolism (Formation/Degradation) of HisPheArg
   2 H2O + Histidyl-Phenylalanyl-Arginine <=> L-Arginine + L-Histidine + L-Phenylalanine  (cytoplasm)

44. Metabolism (Formation/Degradation) of IleArgIle
   2 H2O + Isoleucyl-Arginyl-Isoleucine <=> L-Arginine + 2 L-Isoleucine  (cytoplasm)

45. Metabolism (Formation/Degradation) of IleGlyArg
   2 H2O + Isolecyl-Glycyl-Arginine <=> L-Arginine + Glycine + L-Isoleucine  (cytoplasm)

46. Metabolism (Formation/Degradation) of IleSerArg
   2 H2O + Isolecyl-Seryl-Arginine <=> L-Arginine + L-Isoleucine + L-Serine  (cytoplasm)

47. Metabolism (Formation/Degradation) of LeuProArg
   2 H2O + Leucyl-Prolyl-Arginine <=> L-Arginine + L-Leucine + L-Proline  (cytoplasm)

48. Metabolism (Formation/Degradation) of LeuTrpArg
   2 H2O + Leucyl-Tryptophanyl-Arginine <=> L-Arginine + L-Leucine + L-Tryptophan  (cytoplasm)

49. Metabolism (Formation/Degradation) of LysArgLeu
   2 H2O + H+ + Lysyl-Arginyl-Leucine <=> L-Arginine + L-Leucine + L-Lysine  (cytoplasm)

50. Metabolism (Formation/Degradation) of LysTrpArg
   2 H2O + Lysyl-Tryptophanyl-Arginine <=> L-Arginine + L-Lysine + L-Tryptophan  (cytoplasm)

51. Metabolism (Formation/Degradation) of MetArgLeu
   2 H2O + Methionyl-Arginyl-Leucine <=> L-Arginine + L-Leucine + L-Methionine  (cytoplasm)

52. Metabolism (Formation/Degradation) of MetGlyArg
   2 H2O + Methionyl-Glycyl-Arginine <=> L-Arginine + Glycine + L-Methionine  (cytoplasm)

53. Metabolism (Formation/Degradation) of MetPheArg
   2 H2O + Methionyl-Phenylalanyl-Arginine <=> L-Arginine + L-Methionine + L-Phenylalanine  (cytoplasm)

54. Metabolism (Formation/Degradation) of PheProArg
   2 H2O + Phenylalanyl-Prolyl-Arginine <=> L-Arginine + L-Phenylalanine + L-Proline  (cytoplasm)

55. Metabolism (Formation/Degradation) of ProArgAsp
   2 H2O + Prolyl-Arginyl-Aspartate <=> L-Arginine + L-Aspartate + L-Proline  (cytoplasm)

56. Metabolism (Formation/Degradation) of ProArgCys
   2 H2O + Prolyl-Arginyl-Cysteine <=> L-Arginine + L-Cysteine + L-Proline  (cytoplasm)

57. Metabolism (Formation/Degradation) of ProLeuArg
   2 H2O + Prolyl-Leucyl-Arginine <=> L-Arginine + L-Leucine + L-Proline  (cytoplasm)

58. Metabolism (Formation/Degradation) of ProProArg
   2 H2O + Prolyl-Prolyl-Arginine <=> L-Arginine + 2 L-Proline  (cytoplasm)

59. Metabolism (Formation/Degradation) of SerArgTrp
   2 H2O + Seryl-Arginyl-Tryptophan <=> L-Arginine + L-Serine + L-Tryptophan  (cytoplasm)

60. Metabolism (Formation/Degradation) of SerCysArg
   2 H2O + Seryl-Cysteinyl-Arginine <=> L-Arginine + L-Cysteine + L-Serine  (cytoplasm)

61. Metabolism (Formation/Degradation) of ThrArgtyr
   2 H2O + Threonyl-Arginyl-Tyrosine <=> L-Arginine + L-Threonine + L-Tyrosine  (cytoplasm)

62. Metabolism (Formation/Degradation) of ThrIleArg
   2 H2O + Threonyl-Isoleucyl-Arginine <=> L-Arginine + L-Isoleucine + L-Threonine  (cytoplasm)

63. Metabolism (Formation/Degradation) of ThrMetArg
   2 H2O + Threonyl-Methionyl-Arginine <=> L-Arginine + L-Methionine + L-Threonine  (cytoplasm)

64. Metabolism (Formation/Degradation) of ThrPheArg
   2 H2O + Threonyl-Phenylalanyl-Arginine <=> L-Arginine + L-Phenylalanine + L-Threonine  (cytoplasm)

65. Metabolism (Formation/Degradation) of ThrSerArg
   2 H2O + Threonyl-Seryl-Arginine <=> L-Arginine + L-Serine + L-Threonine  (cytoplasm)

66. Metabolism (Formation/Degradation) of ThrThrArg
   2 H2O + Threonyl-Threonyl-Arginine <=> L-Arginine + 2 L-Threonine  (cytoplasm)

67. Metabolism (Formation/Degradation) of TrpMetArg
   2 H2O + Tryptophanyl-Methionyl-Arginine <=> L-Arginine + L-Methionine + L-Tryptophan  (cytoplasm)

68. Metabolism (Formation/Degradation) of TyrArgGlu
   2 H2O + Tyrosyl-Arginyl-Glutamate <=> L-Arginine + L-Glutamate + L-Tyrosine  (cytoplasm)

69. Metabolism (Formation/Degradation) of TyrArgSer
   2 H2O + Tyrosyl-Arginyl-Serine <=> L-Arginine + L-Serine + L-Tyrosine  (cytoplasm)

70. Metabolism (Formation/Degradation) of TyrAspArg
   2 H2O + Tyrosyl-Aspartyl-Arginine <=> L-Arginine + L-Aspartate + L-Tyrosine  (cytoplasm)

71. Metabolism (Formation/Degradation) of TyrLeuArg
   2 H2O + Tyrosyl-Leucyl-Arginine <=> L-Arginine + L-Leucine + L-Tyrosine  (cytoplasm)

72. Metabolism (Formation/Degradation) of ValArgGly
   2 H2O + Valyl-Arginyl-Glycine <=> L-Arginine + Glycine + L-Valine  (cytoplasm)

73. Metabolism (Formation/Degradation) of ValPheArg
   2 H2O + Valyl-Phenylalanyl-Arginine <=> L-Arginine + L-Phenylalanine + L-Valine  (cytoplasm)

74. Metabolism (Formation/Degradation) of ValSerArg
   2 H2O + Valyl-Seryl-Arginine <=> L-Arginine + L-Serine + L-Valine  (cytoplasm)

75. Metabolism (Formation/Degradation) of CysSerMet
   Cystyl-Seryl-Methionine + 2 H2O <=> L-Cysteine + L-Methionine + L-Serine  (cytoplasm)

76. Metabolism (Formation/Degradation) of AsnCysCys
   Asparaginyl-Cysteinyl-Cysteine + 2 H2O <=> L-Asparagine + 2 L-Cysteine  (cytoplasm)

77. Metabolism (Formation/Degradation) of AsnMetPro
   Asparaginyl-Methionyl-Proline + 2 H2O <=> L-Asparagine + L-Methionine + L-Proline  (cytoplasm)

78. Metabolism (Formation/Degradation) of AsnPheAsp
   Asparaginyl-Phenylalanyl-Aspartate + 2 H2O <=> L-Asparagine + L-Aspartate + L-Phenylalanine  (cytoplasm)

79. Metabolism (Formation/Degradation) of AsnPheCys
   Asparaginyl-Phenylalanyl-Cysteine + 2 H2O <=> L-Asparagine + L-Cysteine + L-Phenylalanine  (cytoplasm)

80. Metabolism (Formation/Degradation) of AsntyrGly
   Asparaginyl-Tyrosyl-Glycine + 2 H2O <=> L-Asparagine + Glycine + L-Tyrosine  (cytoplasm)

81. Metabolism (Formation/Degradation) of AsntyrPhe
   Asparaginyl-Tyrosyl-Phenylalanine + 2 H2O <=> L-Asparagine + L-Phenylalanine + L-Tyrosine  (cytoplasm)

82. Metabolism (Formation/Degradation) of AsntyrThr
   Asparaginyl-Tyrosyl-Threonine + 2 H2O <=> L-Asparagine + L-Threonine + L-Tyrosine  (cytoplasm)

83. Metabolism (Formation/Degradation) of AspAsnGlu
   Aspartyl-Asparaginyl-Glutamate + 2 H2O <=> L-Asparagine + L-Aspartate + L-Glutamate  (cytoplasm)

84. Metabolism (Formation/Degradation) of AspValAsn
   Aspartyl-Valyl-Asparagine + 2 H2O <=> L-Asparagine + L-Aspartate + L-Valine  (cytoplasm)

85. Metabolism (Formation/Degradation) of CysAsnMet
   Cystyl-Asparaginyl-Methionine + 2 H2O <=> L-Asparagine + L-Cysteine + L-Methionine  (cytoplasm)

86. Metabolism (Formation/Degradation) of CystyrAsn
   Cystyl-Tyrosyl-Asparagine + 2 H2O <=> L-Asparagine + L-Cysteine + L-Tyrosine  (cytoplasm)

87. Metabolism (Formation/Degradation) of GlnAsnGln
   Glutaminyl-Asparaginyl-Glutamine + 2 H2O <=> L-Asparagine + 2 L-Glutamine  (cytoplasm)

88. Metabolism (Formation/Degradation) of GluAsnLeu
   Glutaminyl-Asparaginyl-Leucine + 2 H2O <=> L-Asparagine + L-Glutamate + L-Leucine  (cytoplasm)

89. Metabolism (Formation/Degradation) of GlyHisAsn
   Glycyl-Histidyl-Asparagine + 2 H2O <=> L-Asparagine + Glycine + L-Histidine  (cytoplasm)

90. Metabolism (Formation/Degradation) of IleAsnHis
   2 H2O + Isoleucyl-Asparaginyl-Histidine <=> L-Asparagine + L-Histidine + L-Isoleucine  (cytoplasm)

91. Metabolism (Formation/Degradation) of LeuAsnAsp
   2 H2O + Leucyl-Asparaginyl-Aspartate <=> L-Asparagine + L-Aspartate + L-Leucine  (cytoplasm)

92. Metabolism (Formation/Degradation) of MetAsntyr
   2 H2O + Methionyl-Asparaginyl-Tyrosine <=> L-Asparagine + L-Methionine + L-Tyrosine  (cytoplasm)

93. Metabolism (Formation/Degradation) of PheAsnMet
   2 H2O + Phenylalanyl-Asparaginyl-Methionine <=> L-Asparagine + L-Methionine + L-Phenylalanine  (cytoplasm)

94. Metabolism (Formation/Degradation) of PhePheAsn
   2 H2O + Phenylalanyl-Phenylalaninyl-Asparagine <=> L-Asparagine + 2 L-Phenylalanine  (cytoplasm)

95. Metabolism (Formation/Degradation) of ProAsnCys
   2 H2O + Prolyl-Asparaginyl-Cysteine <=> L-Asparagine + L-Cysteine + L-Proline  (cytoplasm)

96. Metabolism (Formation/Degradation) of ThrAsntyr
   2 H2O + Threonyl-Asparaginyl-Tyrosine <=> L-Asparagine + L-Threonine + L-Tyrosine  (cytoplasm)

97. Metabolism (Formation/Degradation) of ValHisAsn
   2 H2O + Valyl-Histidyl-Asparagine <=> L-Asparagine + L-Histidine + L-Valine  (cytoplasm)

98. Metabolism (Formation/Degradation) of AspHisCys
   Aspartyl-Histidyl-Cysteine + 2 H2O <=> L-Aspartate + L-Cysteine + L-Histidine  (cytoplasm)

99. Metabolism (Formation/Degradation) of AspGluPro
   Aspartyl-Glutamyl-Proline + 2 H2O <=> L-Aspartate + L-Glutamate + L-Proline  (cytoplasm)

100. Metabolism (Formation/Degradation) of AspGlu
   Aspartyl-Glutamate + H2O <=> L-Aspartate + L-Glutamate  (cytoplasm)

101. Metabolism (Formation/Degradation) of AspGluTrp
   Aspartyl-Glutamyl-Tryptophan + 2 H2O <=> L-Aspartate + L-Glutamate + L-Tryptophan  (cytoplasm)

102. Metabolism (Formation/Degradation) of AspHisPro
   Aspartyl-Histidyl-Proline + 2 H2O <=> L-Aspartate + L-Histidine + L-Proline  (cytoplasm)

103. Metabolism (Formation/Degradation) of AspLysGlu
   Aspartyl-Lysyl-Glutamate + 2 H2O <=> L-Aspartate + L-Glutamate + L-Lysine  (cytoplasm)

104. Metabolism (Formation/Degradation) of AspLysHis
   Aspartyl-Lysyl-Histidine + 2 H2O <=> L-Aspartate + L-Histidine + L-Lysine  (cytoplasm)

105. Metabolism (Formation/Degradation) of AspMetAsp
   Aspartyl-Methionyl-Aspartate + 2 H2O <=> 2 L-Aspartate + L-Methionine  (cytoplasm)

106. Metabolism (Formation/Degradation) of AspProLys
   Aspartyl-Prolyl-Lysine + 2 H2O <=> L-Aspartate + L-Lysine + L-Proline  (cytoplasm)

107. Metabolism (Formation/Degradation) of CysAspPhe
   Cystyl-Aspartyl-Phenylalanine + 2 H2O <=> L-Aspartate + L-Cysteine + L-Phenylalanine  (cytoplasm)

108. Metabolism (Formation/Degradation) of HisAsp
   H2O + Histidyl-Aspartate <=> L-Aspartate + L-Histidine  (cytoplasm)

109. Metabolism (Formation/Degradation) of IleAsp
   H2O + Isolecyl-Aspartate <=> L-Aspartate + L-Isoleucine  (cytoplasm)

110. Metabolism (Formation/Degradation) of LeuAspLys
   2 H2O + Leucyl-Aspartyl-Lysine <=> L-Aspartate + L-Leucine + L-Lysine  (cytoplasm)

111. Metabolism (Formation/Degradation) of PheAsp
   H2O + Phenylalanyl-Aspartate <=> L-Aspartate + L-Phenylalanine  (cytoplasm)

112. Metabolism (Formation/Degradation) of PheLeuAsp
   2 H2O + Phenylalanyl-Leucyl-Aspartate <=> L-Aspartate + L-Leucine + L-Phenylalanine  (cytoplasm)

113. Metabolism (Formation/Degradation) of TrpAspAsp
   2 H2O + Tryptophanyl-Aspartyl-Aspartate <=> 2 L-Aspartate + L-Tryptophan  (cytoplasm)

114. Metabolism (Formation/Degradation) of TrpGlyAsp
   2 H2O + Tryptophanyl-Glycyl-Aspartate <=> L-Aspartate + Glycine + L-Tryptophan  (cytoplasm)

115. Metabolism (Formation/Degradation) of TrpValAsp
   2 H2O + Tryptophanyl-Valyl-Aspartate <=> L-Aspartate + L-Tryptophan + L-Valine  (cytoplasm)

116. Metabolism (Formation/Degradation) of CysGluTrp
   Cystyl-Glutamyl-Tryptophan + 2 H2O <=> L-Cysteine + L-Glutamate + L-Tryptophan  (cytoplasm)

117. Metabolism (Formation/Degradation) of CysCys
   Cystyl-Cysteine + H2O <=> 2 L-Cysteine  (cytoplasm)

118. Metabolism (Formation/Degradation) of CysGlnMet
   Cystyl-Glutaminyl-Methionine + 2 H2O <=> L-Cysteine + L-Glutamine + L-Methionine  (cytoplasm)

119. Metabolism (Formation/Degradation) of CysGluHis
   Cystyl-Glutamyl-Histidine + 2 H2O <=> L-Cysteine + L-Glutamate + L-Histidine  (cytoplasm)

120. Metabolism (Formation/Degradation) of CysLeuThr
   Cystyl-Leucyl-Threonine + 2 H2O <=> L-Cysteine + L-Leucine + L-Threonine  (cytoplasm)

121. Metabolism (Formation/Degradation) of GlyLysCys
   Glycyl-Lysyl-Cysteine + 2 H2O <=> L-Cysteine + Glycine + L-Lysine  (cytoplasm)

122. Metabolism (Formation/Degradation) of HisCysCys
   2 H2O + Histidyl-Cystyl-Cysteine <=> 2 L-Cysteine + L-Histidine  (cytoplasm)

123. Metabolism (Formation/Degradation) of LysCysHis
   2 H2O + Lysyl-Cysteinyl-Histidine <=> L-Cysteine + L-Histidine + L-Lysine  (cytoplasm)

124. Metabolism (Formation/Degradation) of ProCys
   H2O + Prolyl-Cysteine <=> L-Cysteine + L-Proline  (cytoplasm)

125. Metabolism (Formation/Degradation) of TyrCysGly
   2 H2O + Tyrosyl-Cysteinyl-Glycine <=> L-Cysteine + Glycine + L-Tyrosine  (cytoplasm)

126. Metabolism (Formation/Degradation) of TyrCysThr
   2 H2O + Tyrosyl-Cysteinyl-Threonine <=> L-Cysteine + L-Threonine + L-Tyrosine  (cytoplasm)

127. Metabolism (Formation/Degradation) of GluThrLys
   Glutamyl-Threonyl-Lysine + 2 H2O <=> L-Glutamate + L-Lysine + L-Threonine  (cytoplasm)

128. Metabolism (Formation/Degradation) of GlnProGlu
   Glutaminyl-Prolyl-Glutamate + 2 H2O <=> L-Glutamine + L-Glutamate + L-Proline  (cytoplasm)

129. Metabolism (Formation/Degradation) of GlnHisHis
   Glutaminyl-Histidyl-Histidine + 2 H2O <=> L-Glutamine + 2 L-Histidine  (cytoplasm)

130. Metabolism (Formation/Degradation) of GlnHisLys
   Glutaminyl-Histidyl-Lysine + 2 H2O <=> L-Glutamine + L-Histidine + L-Lysine  (cytoplasm)

131. Metabolism (Formation/Degradation) of GlnLysLys
   Glutaminyl-Lysyl-Lysine + 2 H2O <=> L-Glutamine + 2 L-Lysine  (cytoplasm)

132. Metabolism (Formation/Degradation) of GlnLysTrp
   Glutaminyl-Lysyl-Tryptophan + 2 H2O <=> L-Glutamine + L-Lysine + L-Tryptophan  (cytoplasm)

133. Metabolism (Formation/Degradation) of GlnTrpGlu
   Glutaminyl-Tryptophanyl-Glutamate + 2 H2O <=> L-Glutamine + L-Glutamate + L-Tryptophan  (cytoplasm)

134. Metabolism (Formation/Degradation) of GlntyrLeu
   Glutaminyl-Tyrosyl-Leucine + 2 H2O <=> L-Glutamine + L-Leucine + L-Tyrosine  (cytoplasm)

135. Metabolism (Formation/Degradation) of HisGluGln
   2 H2O + Histidyl-Glutamyl-Glutamine <=> L-Glutamine + L-Glutamate + L-Histidine  (cytoplasm)

136. Metabolism (Formation/Degradation) of HisMetGln
   2 H2O + Histidyl-Methionyl-Glutamine <=> L-Glutamine + L-Histidine + L-Methionine  (cytoplasm)

137. Metabolism (Formation/Degradation) of IleGlnGlu
   2 H2O + Isolecyl-Glutaminyl-Glutamate <=> L-Glutamine + L-Glutamate + L-Isoleucine  (cytoplasm)

138. Metabolism (Formation/Degradation) of LysGlnPhe
   2 H2O + Lysyl-Glutaminyl-Phenylalanine <=> L-Glutamine + L-Lysine + L-Phenylalanine  (cytoplasm)

139. Metabolism (Formation/Degradation) of MetGlntyr
   2 H2O + Methionyl-Glutaminyl-Tyrosine <=> L-Glutamine + L-Methionine + L-Tyrosine  (cytoplasm)

140. Metabolism (Formation/Degradation) of PheGlnPhe
   2 H2O + Phenylalanyl-Glutaminyl-Phenylalanine <=> L-Glutamine + 2 L-Phenylalanine  (cytoplasm)

141. Metabolism (Formation/Degradation) of PhetyrGln
   2 H2O + Phenylalanyl-Tyrosinyl-Glutamine <=> L-Glutamine + L-Phenylalanine + L-Tyrosine  (cytoplasm)

142. Metabolism (Formation/Degradation) of ProGlnPro
   2 H2O + Prolyl-Glutaminyl-Proline <=> L-Glutamine + 2 L-Proline  (cytoplasm)

143. Metabolism (Formation/Degradation) of ProValGln
   2 H2O + Prolyl-Valyl-Glutamine <=> L-Glutamine + L-Proline + L-Valine  (cytoplasm)

144. Metabolism (Formation/Degradation) of ThrGlnGlu
   2 H2O + Threonyl-Glutaminyl-Glutamate <=> L-Glutamine + L-Glutamate + L-Threonine  (cytoplasm)

145. Metabolism (Formation/Degradation) of ThrGlntyr
   2 H2O + Threonyl-Glutaminyl-Tyrosine <=> L-Glutamine + L-Threonine + L-Tyrosine  (cytoplasm)

146. Metabolism (Formation/Degradation) of TrpGlnGln
   2 H2O + Tryptophanyl-Glutaminyl-Glutamine <=> 2 L-Glutamine + L-Tryptophan  (cytoplasm)

147. Metabolism (Formation/Degradation) of TrptyrGln
   2 H2O + Tryptophanyl-Tyrosyl-Glutamine <=> L-Glutamine + L-Tryptophan + L-Tyrosine  (cytoplasm)

148. Metabolism (Formation/Degradation) of HisTrpHis
   2 H2O + Histidyl-Tryptophanyl-Histidine <=> 2 L-Histidine + L-Tryptophan  (cytoplasm)

149. Metabolism (Formation/Degradation) of GluMetHis
   Glutamyl-Methioninyl-Histidine + 2 H2O <=> L-Glutamate + L-Histidine + L-Methionine  (cytoplasm)

150. Metabolism (Formation/Degradation) of GluGlu
   Glutamyl-Glutamate + H2O <=> 2 L-Glutamate  (cytoplasm)

151. Metabolism (Formation/Degradation) of GluIleLys
   Glutamyl-Isoleucyl-Lysine + 2 H2O <=> L-Glutamate + L-Isoleucine + L-Lysine  (cytoplasm)

152. Metabolism (Formation/Degradation) of GluLeu
   Glutamyl-Leucine + H2O <=> L-Glutamate + L-Leucine  (cytoplasm)

153. Metabolism (Formation/Degradation) of GluMet
   Glutamyl-Methionine + H2O <=> L-Glutamate + L-Methionine  (cytoplasm)

154. Metabolism (Formation/Degradation) of GluThr
   Glutamyl-Threonine + H2O <=> L-Glutamate + L-Threonine  (cytoplasm)

155. Metabolism (Formation/Degradation) of HisGlu
   H2O + Histidyl-Glutamate <=> L-Glutamate + L-Histidine  (cytoplasm)

156. Metabolism (Formation/Degradation) of HisLysGlu
   2 H2O + Histidyl-Lysyl-Glutamate <=> L-Glutamate + L-Histidine + L-Lysine  (cytoplasm)

157. Metabolism (Formation/Degradation) of LysGluGlu
   2 H2O + Lysyl-Glutamyl-Glutamate <=> 2 L-Glutamate + L-Lysine  (cytoplasm)

158. Metabolism (Formation/Degradation) of ProGluLys
   2 H2O + Prolyl-Glutamatsyl-Lysine <=> L-Glutamate + L-Lysine + L-Proline  (cytoplasm)

159. Metabolism (Formation/Degradation) of SerGlyGlu
   2 H2O + Seryl-Glycyl-Glutamate <=> L-Glutamate + Glycine + L-Serine  (cytoplasm)

160. Metabolism (Formation/Degradation) of TrpGluGly
   2 H2O + Tryptophanyl-Glutamyl-Glycine <=> L-Glutamate + Glycine + L-Tryptophan  (cytoplasm)

161. Metabolism (Formation/Degradation) of TrpGluLeu
   2 H2O + Tryptophanyl-Glutamyl-Leucine <=> L-Glutamate + L-Leucine + L-Tryptophan  (cytoplasm)

162. Metabolism (Formation/Degradation) of TrpGluPro
   2 H2O + Tryptophanyl-Glutamyl-Proline <=> L-Glutamate + L-Proline + L-Tryptophan  (cytoplasm)

163. Metabolism (Formation/Degradation) of TrpGlutyr
   2 H2O + Tryptophanyl-Glutamyl-Tyrosine <=> L-Glutamate + L-Tryptophan + L-Tyrosine  (cytoplasm)

164. Metabolism (Formation/Degradation) of TrpThrGlu
   2 H2O + Tryptophanyl-Threonyl-Glutamate <=> L-Glutamate + L-Threonine + L-Tryptophan  (cytoplasm)

165. Metabolism (Formation/Degradation) of TyrGlu
   H2O + Tyrosyl-Glutamate <=> L-Glutamate + L-Tyrosine  (cytoplasm)

166. Metabolism (Formation/Degradation) of GlytyrLys
   Glycyl-Tyrosyl-Lysine + 2 H2O <=> Glycine + L-Lysine + L-Tyrosine  (cytoplasm)

167. Metabolism (Formation/Degradation) of GlyHisLys
   Glycyl-Histidyl-Lysine + 2 H2O <=> Glycine + L-Histidine + L-Lysine  (cytoplasm)

168. Metabolism (Formation/Degradation) of GlyLysPhe
   Glycyl-Lysyl-Phenylalanine + 2 H2O <=> Glycine + L-Lysine + L-Phenylalanine  (cytoplasm)

169. Metabolism (Formation/Degradation) of GlyValHis
   Glycyl-Valyl-Histidine + 2 H2O <=> Glycine + L-Histidine + L-Valine  (cytoplasm)

170. Metabolism (Formation/Degradation) of HisGlyLys
   2 H2O + Histidyl-Lysyl-Lysine <=> Glycine + L-Histidine + L-Lysine  (cytoplasm)

171. Metabolism (Formation/Degradation) of TrpGlyVal
   2 H2O + Tryptophanyl-Glycyl-Valine <=> Glycine + L-Tryptophan + L-Valine  (cytoplasm)

172. Metabolism (Formation/Degradation) of IleTrptyr
   2 H2O + Isolecyl-Tryptophanyl-Tyrosine <=> L-Isoleucine + L-Tryptophan + L-Tyrosine  (cytoplasm)

173. Metabolism (Formation/Degradation) of HisLysIle
   2 H2O + Histidyl-Lysyl-Isoleucine <=> L-Histidine + L-Isoleucine + L-Lysine  (cytoplasm)

174. Metabolism (Formation/Degradation) of HisHisLys
   2 H2O + Histidyl-Histidyl-Lysine <=> 2 L-Histidine + L-Lysine  (cytoplasm)

175. Metabolism (Formation/Degradation) of HisLysThr
   2 H2O + Histidyl-Lysyl-Threonine <=> L-Histidine + L-Lysine + L-Threonine  (cytoplasm)

176. Metabolism (Formation/Degradation) of HisLysVal
   2 H2O + Histidyl-Lysyl-Valine <=> L-Histidine + L-Lysine + L-Valine  (cytoplasm)

177. Metabolism (Formation/Degradation) of HisMet
   H2O + Histidyl-Methionine <=> L-Histidine + L-Methionine  (cytoplasm)

178. Metabolism (Formation/Degradation) of HisProLys
   2 H2O + Histidyl-Prolyl-Lysine <=> L-Histidine + L-Lysine + L-Proline  (cytoplasm)

179. Metabolism (Formation/Degradation) of MetHisLys
   2 H2O + Methionyl-Histidyl-Lysine <=> L-Histidine + L-Lysine + L-Methionine  (cytoplasm)

180. Metabolism (Formation/Degradation) of PheLeuHis
   2 H2O + Phenylalanyl-Leucyl-Histidine <=> L-Histidine + L-Leucine + L-Phenylalanine  (cytoplasm)

181. Metabolism (Formation/Degradation) of ProHis
   H2O + Prolyl-Histidine <=> L-Histidine + L-Proline  (cytoplasm)

182. Metabolism (Formation/Degradation) of ProHistyr
   2 H2O + Prolyl-Histidyl-Tyrosine <=> H+ + L-Histidine + L-Proline + L-Tyrosine  (cytoplasm)

183. Metabolism (Formation/Degradation) of SerLysHis
   2 H2O + Seryl-Lysyl-Histidine <=> L-Histidine + L-Lysine + L-Serine  (cytoplasm)

184. Metabolism (Formation/Degradation) of SerTrpHis
   2 H2O + Seryl-Tryptophanyl-Histidine <=> L-Histidine + L-Serine + L-Tryptophan  (cytoplasm)

185. Metabolism (Formation/Degradation) of ThrHisHis
   2 H2O + Threonyl-Histidinyl-Histidine <=> 2 L-Histidine + L-Threonine  (cytoplasm)

186. Metabolism (Formation/Degradation) of TrpHisMet
   2 H2O + Tryptophanyl-Histidyl-Methionine <=> L-Histidine + L-Methionine + L-Tryptophan  (cytoplasm)

187. Metabolism (Formation/Degradation) of MetMetIle
   2 H2O + Methionyl-Methionyl-Isoleucine <=> L-Isoleucine + 2 L-Methionine  (cytoplasm)

188. Metabolism (Formation/Degradation) of IleProLys
   2 H2O + Isolecyl-Prolyl-Lysine <=> L-Isoleucine + L-Lysine + L-Proline  (cytoplasm)

189. Metabolism (Formation/Degradation) of LysPheIle
   2 H2O + Lysyl-Phenylalanyl-Isoleucine <=> L-Isoleucine + L-Lysine + L-Phenylalanine  (cytoplasm)

190. Metabolism (Formation/Degradation) of LystyrIle
   2 H2O + Lysyl-Tyrosyl-Isoleucine <=> L-Isoleucine + L-Lysine + L-Tyrosine  (cytoplasm)

191. Metabolism (Formation/Degradation) of TrpIleLys
   2 H2O + Tryptophanyl-Isoleucyl-Lysine <=> L-Isoleucine + L-Lysine + L-Tryptophan  (cytoplasm)

192. Metabolism (Formation/Degradation) of TrpIleTrp
   2 H2O + Tryptophanyl-Isoleucyl-Tryptophan <=> L-Isoleucine + 2 L-Tryptophan  (cytoplasm)

193. Metabolism (Formation/Degradation) of TrpThrIle
   2 H2O + Tryptophanyl-Threonyl-Isoleucine <=> L-Isoleucine + L-Threonine + L-Tryptophan  (cytoplasm)

194. Metabolism (Formation/Degradation) of PhePheThr
   2 H2O + Phenylalanyl-Phenylalaninyl-Threonine <=> 2 L-Phenylalanine + L-Threonine  (cytoplasm)

195. Metabolism (Formation/Degradation) of LysValPhe
   2 H2O + Lysyl-Valyl-Phenylalanine <=> L-Lysine + L-Phenylalanine + L-Valine  (cytoplasm)

196. Metabolism (Formation/Degradation) of LysLysLys
   2 H2O + Lysyl-Lysyl-Lysine <=> 3 L-Lysine  (cytoplasm)

197. Metabolism (Formation/Degradation) of LysValTrp
   2 H2O + Lysyl-Valyl-Tryptophan <=> L-Lysine + L-Tryptophan + L-Valine  (cytoplasm)

198. Metabolism (Formation/Degradation) of PheLysPro
   2 H2O + Phenylalanyl-Lysyl-Proline <=> L-Lysine + L-Phenylalanine + L-Proline  (cytoplasm)

199. Metabolism (Formation/Degradation) of PheThrLys
   2 H2O + Phenylalanyl-Threonyl-Lysine <=> L-Lysine + L-Phenylalanine + L-Threonine  (cytoplasm)

200. Metabolism (Formation/Degradation) of PhetyrLys
   2 H2O + Phenylalanyl-Tyrosinyl-Lysine <=> L-Lysine + L-Phenylalanine + L-Tyrosine  (cytoplasm)

201. Metabolism (Formation/Degradation) of ProLysPro
   2 H2O + Prolyl-Lysyl-Proline <=> L-Lysine + 2 L-Proline  (cytoplasm)

202. Metabolism (Formation/Degradation) of ProTrpLys
   2 H2O + Prolyl-Tryptophanyl-Lysine <=> L-Lysine + L-Proline + L-Tryptophan  (cytoplasm)

203. Metabolism (Formation/Degradation) of SerPheLys
   2 H2O + Seryl-Phenylalanyl-Lysine <=> L-Lysine + L-Phenylalanine + L-Serine  (cytoplasm)

204. Metabolism (Formation/Degradation) of TrpLys
   H2O + Tryptophanyl-Lysine <=> L-Lysine + L-Tryptophan  (cytoplasm)

205. Metabolism (Formation/Degradation) of ValLystyr
   2 H2O + Valyl-Lysyl-Tyrosine <=> L-Lysine + L-Tyrosine + L-Valine  (cytoplasm)

206. Metabolism (Formation/Degradation) of Leutyrtyr
   2 H2O + Leucyl-Tyrosyl-Tyrosine <=> L-Leucine + 2 L-Tyrosine  (cytoplasm)

207. Metabolism (Formation/Degradation) of LeuLeuTrp
   2 H2O + Leucyl-Leucyl-Tryptophan <=> 2 L-Leucine + L-Tryptophan  (cytoplasm)

208. Metabolism (Formation/Degradation) of LeuPro
   H2O + Leucyl-Proline <=> L-Leucine + L-Proline  (cytoplasm)

209. Metabolism (Formation/Degradation) of LeuSerTrp
   2 H2O + Leucyl-Seryl-Tryptophan <=> L-Leucine + L-Serine + L-Tryptophan  (cytoplasm)

210. Metabolism (Formation/Degradation) of LeuTrp
   H2O + Leucyl-Tryptophan <=> L-Leucine + L-Tryptophan  (cytoplasm)

211. Metabolism (Formation/Degradation) of LeuVal
   H2O + Leucyl-Valine <=> L-Leucine + L-Valine  (cytoplasm)

212. Metabolism (Formation/Degradation) of PheLeu
   H2O + Phenylalanyl-Leucine <=> L-Leucine + L-Phenylalanine  (cytoplasm)

213. Metabolism (Formation/Degradation) of PheTrpLeu
   2 H2O + Phenylalanyl-Tryptophanyl-Leucine <=> L-Leucine + L-Phenylalanine + L-Tryptophan  (cytoplasm)

214. Metabolism (Formation/Degradation) of TrpLeuVal
   2 H2O + Tryptophanyl-Leucyl-Valine <=> L-Leucine + L-Tryptophan + L-Valine  (cytoplasm)

215. Metabolism (Formation/Degradation) of TrpProLeu
   2 H2O + Tryptophanyl-Prolyl-Leucine <=> L-Leucine + L-Proline + L-Tryptophan  (cytoplasm)

216. Metabolism (Formation/Degradation) of ValLeuPhe
   2 H2O + Valyl-Leucyl-Phenylalanine <=> L-Leucine + L-Phenylalanine + L-Valine  (cytoplasm)

217. Metabolism (Formation/Degradation) of MetTrpPhe
   2 H2O + Methionyl-Tryptophanyl-Phenylalanine <=> L-Methionine + L-Phenylalanine + L-Tryptophan  (cytoplasm)

218. Metabolism (Formation/Degradation) of ThrtyrMet
   2 H2O + Threonyl-Tyrosyl-Methionine <=> L-Methionine + L-Threonine + L-Tyrosine  (cytoplasm)

219. Metabolism (Formation/Degradation) of TrpMetVal
   2 H2O + Tryptophanyl-Methionyl-Valine <=> L-Methionine + L-Tryptophan + L-Valine  (cytoplasm)

220. Metabolism (Formation/Degradation) of TyrValMet
   2 H2O + Tyrosyl-Valyl-Methionine <=> L-Methionine + L-Tyrosine + L-Valine  (cytoplasm)

221. Metabolism (Formation/Degradation) of Phetyr
   H2O + Phenylalanyl-Tyrosine <=> L-Phenylalanine + L-Tyrosine  (cytoplasm)

222. Metabolism (Formation/Degradation) of PhePhe
   H2O + Phenylalanyl-Phenylalanine <=> 2 L-Phenylalanine  (cytoplasm)

223. Metabolism (Formation/Degradation) of PheSerTrp
   2 H2O + Phenylalanyl-Seryl-Tryptophan <=> L-Phenylalanine + L-Serine + L-Tryptophan  (cytoplasm)

224. Metabolism (Formation/Degradation) of ProPhe
   H2O + Prolyl-Phenylalanine <=> L-Phenylalanine + L-Proline  (cytoplasm)

225. Metabolism (Formation/Degradation) of TrpPhe
   H2O + Tryptophanyl-Phenylalanine <=> L-Phenylalanine + L-Tryptophan  (cytoplasm)

226. Metabolism (Formation/Degradation) of TyrPhetyr
   2 H2O + Tyrosyl-Phenylalanyl-Tyrosine <=> L-Phenylalanine + 2 L-Tyrosine  (cytoplasm)

227. Metabolism (Formation/Degradation) of TyrTrpPhe
   2 H2O + Tyrosyl-Tryptophanyl-Phenylalanine <=> L-Phenylalanine + L-Tryptophan + L-Tyrosine  (cytoplasm)

228. Metabolism (Formation/Degradation) of ValTrpPhe
   2 H2O + Valyl-Tryptophanyl-Phenylalanine <=> L-Phenylalanine + L-Tryptophan + L-Valine  (cytoplasm)

229. Metabolism (Formation/Degradation) of ProTrpThr
   2 H2O + Prolyl-Tryptophanyl-Threonine <=> L-Proline + L-Threonine + L-Tryptophan  (cytoplasm)

230. Metabolism (Formation/Degradation) of ProProPro
   2 H2O + Prolyl-Prolyl-Proline <=> 3 L-Proline  (cytoplasm)

231. Metabolism (Formation/Degradation) of TrpProVal
   2 H2O + Tryptophanyl-Prolyl-Valine <=> L-Proline + L-Tryptophan + L-Valine  (cytoplasm)

232. Metabolism (Formation/Degradation) of ValProTrp
   2 H2O + Valyl-Prolyl-Tryptophan <=> L-Proline + L-Tryptophan + L-Valine  (cytoplasm)

233. Metabolism (Formation/Degradation) of TrpGlyLeu
   Glycylleucine + L-Tryptophan <=> H2O + Tryptophanyl-Glycyl-Leucine  (cytoplasm)

234. Metabolism (Formation/Degradation) of TrpGlyPhe
   Glycyl-Phenylalanine + L-Tryptophan <=> H2O + Tryptophanyl-Glycyl-Phenylalanine  (cytoplasm)

235. Metabolism (Formation/Degradation) of TrpProGly
   L-Prolinylglycine + L-Tryptophan <=> H2O + H+ + Tryptophanyl-Prolyl-Glycine  (cytoplasm)

236. Metabolism (Formation/Degradation) of TrpSertyr
   2 H2O + Tryptophanyl-Seryl-Tyrosine <=> L-Serine + L-Tryptophan + L-Tyrosine  (cytoplasm)

237. Metabolism (Formation/Degradation) of TrpThrtyr
   2 H2O + Tryptophanyl-Threonyl-Tyrosine <=> L-Threonine + L-Tryptophan + L-Tyrosine  (cytoplasm)

238. Metabolism (Formation/Degradation) of TyrThr
   H2O + Tyrosyl-Threonine <=> L-Threonine + L-Tyrosine  (cytoplasm)

239. Metabolism (Formation/Degradation) of Trptyrtyr
   2 H2O + Tryptophanyl-Tyrosyl-Tyrosine <=> L-Tryptophan + 2 L-Tyrosine  (cytoplasm)

240. Metabolism (Formation/Degradation) of ValTrpVal
   2 H2O + Valyl-Tryptophanyl-Valine <=> L-Tryptophan + 2 L-Valine  (cytoplasm)

241. Metabolism (Formation/Degradation) of ValVal
   H2O + Valyl-Valine <=> 2 L-Valine  (cytoplasm)

242. Metabolism (Formation/Degradation) of Tyrtyr
   H2O + Tyrosyl-Tyrosine <=> 2 L-Tyrosine  (cytoplasm)